Pentose phosphate pathway - Novosphingobium sp. Gsoil 351
KEGG pathway nog00030
Organism: Novosphingobium sp. Gsoil 351 (Prokaryotes > Bacteria > Alphaproteobacteria > Novosphingobium)
Derived from the reference map by orthology, which does not show that the pathway is active here.
Only part of this genome's gene assignments is listed here.
Class: Metabolism > Carbohydrate metabolism

Entner-Doudoroff pathway, glucose-6P => glyceraldehyde-3P + pyruvate (module M00008, complete in this genome)
1. beta-D-Glucose 6-phosphate => D-Glucono-1,5-lactone 6-phosphate. beta-D-Glucose 6-phosphate + NADP+ <=> D-Glucono-1,5-lactone 6-phosphate + NADPH + H+ (R02736, EC 1.1.1.363, 1.1.1.49). Catalysed by glucose-6-phosphate 1-dehydrogenase: zwf (GKE62_00400).
2. D-Glucono-1,5-lactone 6-phosphate => 6-Phospho-D-gluconate. D-Glucono-1,5-lactone 6-phosphate + H2O <=> 6-Phospho-D-gluconate (R02035, EC 3.1.1.31). Catalysed by 6-phosphogluconolactonase: GKE62_16635.
3. 6-Phospho-D-gluconate => 2-Dehydro-3-deoxy-6-phospho-D-gluconate. 6-Phospho-D-gluconate <=> 2-Dehydro-3-deoxy-6-phospho-D-gluconate + H2O (R02036, EC 4.2.1.12). Catalysed by phosphogluconate dehydratase: GKE62_16640.
4. 2-Dehydro-3-deoxy-6-phospho-D-gluconate <=> D-Glyceraldehyde 3-phosphate + Pyruvate (R05605, EC 4.1.2.14). Catalysed by 2-dehydro-3-deoxyphosphogluconate aldolase / (4S)-4-hydroxy-2-oxoglutarate aldolase: eda (GKE62_00405).

Pentose phosphate pathway (Pentose phosphate cycle) (module M00004, partly present)
1. beta-D-Glucose 6-phosphate => D-Glucono-1,5-lactone 6-phosphate. Reaction R02736 (zwf), as in step 1 of module M00008. Alternatively: beta-D-Glucose 6-phosphate + NAD+ <=> D-Glucono-1,5-lactone 6-phosphate + NADH + H+ (R10907, EC 1.1.1.363). Catalysed by glucose-6-phosphate 1-dehydrogenase: zwf.
2. D-Glucono-1,5-lactone 6-phosphate => 6-Phospho-D-gluconate. Reaction R02035 (GKE62_16635), as in step 2 of module M00008.
3. 6-Phospho-D-gluconate => D-Ribulose 5-phosphate. Reaction R01528 or R10221.
4. D-Ribulose 5-phosphate <=> D-Xylulose 5-phosphate (R01529, EC 5.1.3.1). Catalysed by ribulose-phosphate 3-epimerase: GKE62_14240.
5. From the product of step 3: D-Ribulose 5-phosphate <=> D-Ribose 5-phosphate. D-Ribose 5-phosphate <=> D-Ribulose 5-phosphate (R01056, EC 5.3.1.6). Catalysed by ribose 5-phosphate isomerase B: rpiB (GKE62_04415).
6. D-Ribose 5-phosphate + D-Xylulose 5-phosphate <=> Sedoheptulose 7-phosphate + D-Glyceraldehyde 3-phosphate. Reaction R01641.
7. Sedoheptulose 7-phosphate + D-Glyceraldehyde 3-phosphate <=> D-Erythrose 4-phosphate + D-Fructose 6-phosphate (R08575, EC 2.2.1.2). Catalysed by transaldolase: fsa (GKE62_01930).
8. D-Erythrose 4-phosphate + D-Xylulose 5-phosphate <=> D-Fructose 6-phosphate + D-Glyceraldehyde 3-phosphate. Reaction R01067.
9. D-Fructose 6-phosphate <=> alpha-D-Glucose 6-phosphate. Reaction R13199.
10. alpha-D-Glucose 6-phosphate <=> beta-D-Glucose 6-phosphate. Reaction R02739.

Further reactions
* D-Fructose 1,6-bisphosphate <=> D-Glyceraldehyde 3-phosphate. D-Fructose 1,6-bisphosphate <=> Glycerone phosphate + D-Glyceraldehyde 3-phosphate (R01068, EC 4.1.2.13). Catalysed by fructose-bisphosphate aldolase, class I: GKE62_01510; fructose-bisphosphate aldolase, class II: fba (GKE62_08360).
* D-Ribose 5-phosphate <=> 5-Phospho-alpha-D-ribose 1-diphosphate. ATP + D-Ribose 5-phosphate <=> AMP + 5-Phospho-alpha-D-ribose 1-diphosphate (R01049, EC 2.7.6.1). Catalysed by ribose-phosphate pyrophosphokinase: prs (GKE62_10175).
* D-Fructose 1,6-bisphosphate => D-Fructose 6-phosphate. D-Fructose 1,6-bisphosphate + H2O <=> D-Fructose 6-phosphate + Orthophosphate (R00762, EC 3.1.3.11). Catalysed by fructose-1,6-bisphosphatase I: GKE62_08350; fructose-1,6-bisphosphatase II / sedoheptulose-1,7-bisphosphatase: glpX (GKE62_09410).

Modules complete in this genome
* PRPP biosynthesis, ribose-5P => PRPP (M00005)
* Entner-Doudoroff pathway, glucose-6P => glyceraldehyde-3P + pyruvate (M00008)
